One subsystem of ModelinRefCondition_cys_L_c (bgoli/cbmpy-dev), a genome-scale metabolic model of an organism or community that the file does not name: 11 reactions.
The model file names no subsystems; reactions are grouped by the subsystem or pathway that their identifiers have in BiGG, VMH, KEGG or MetaCyc, so a group may be only a fragment of its pathway.

- H+ + 0.5 O2 + Nicotinamide adenine dinucleotide phosphate - reduced => H2O + Nicotinamide adenine dinucleotide phosphate in the cytosol. Mehler reaction (EC 1.6.3.2), no gene assigned.
- 2 Ferrocytochrome c6 [thylakoid lumen] + 2 Oxidized ferredoxin [cytosol] + 2 Photon [cytosol] => 2 Ferricytochrome c6 [thylakoid lumen] + 2 Reduced ferredoxin [cytosol]. photosystem I (ferrocytochrome), no gene assigned.
- H+ + Nicotinamide adenine dinucleotide phosphate + 2 Reduced ferredoxin <=> Nicotinamide adenine dinucleotide phosphate - reduced + 2 Oxidized ferredoxin in the cytosol. ferredoxin---NADP+ reductase (EC 1.18.1.2), no gene assigned.
- 2 Plastocyanin(Cu+) [thylakoid lumen] + 2 Oxidized ferredoxin [cytosol] + 2 Photon [cytosol] => 2 Plastocyanin(Cu2+) [thylakoid lumen] + 2 Reduced ferredoxin [cytosol]. photosystem I (plastocyanin), no gene assigned.
- 2 H+ [cytosol] + Plastoquinone [thylakoid lumen] + 2 Reduced ferredoxin [cytosol] => Plastoquinol [thylakoid lumen] + 2 Oxidized ferredoxin [cytosol]. Cyclic Electron Flow, no gene assigned.
- Plastoquinol + 0.5 O2 => Plastoquinone + H2O in the thylakoid lumen. cytochrome oxidase bd (plastocianine-8_ 2 protons) (lumen), no gene assigned.
- 2 H+ [cytosol] + Plastoquinone [thylakoid lumen] + H2O [thylakoid lumen] + 2 Photon [cytosol] => 2 H+ [thylakoid lumen] + Plastoquinol [thylakoid lumen] + 0.5 O2 [thylakoid lumen]. photosystem II, no gene assigned.
- 2 H+ [cytosol] + Plastoquinol [thylakoid lumen] + 2 Plastocyanin(Cu2+) [thylakoid lumen] => 4 H+ [thylakoid lumen] + Plastoquinone [thylakoid lumen] + 2 Plastocyanin(Cu+) [thylakoid lumen]. cytochrome b6/f complex, no gene assigned.
- 4 H+ [cytosol] + 2 Plastocyanin(Cu+) [thylakoid lumen] + 0.5 O2 [thylakoid lumen] => 2 H+ [thylakoid lumen] + 2 Plastocyanin(Cu2+) [thylakoid lumen] + H2O [thylakoid lumen]. cytochrome c oxidase, synechocystis (2 protons), no gene assigned.
- 2 H+ [cytosol] + 2 Ferricytochrome c6 [thylakoid lumen] + Plastoquinol [thylakoid lumen] => 4 H+ [thylakoid lumen] + 2 Ferrocytochrome c6 [thylakoid lumen] + Plastoquinone [thylakoid lumen]. cytochrome b6/f complex, no gene assigned.
- 4 H+ [cytosol] + 2 Ferrocytochrome c6 [thylakoid lumen] + 0.5 O2 [thylakoid lumen] => 2 H+ [thylakoid lumen] + 2 Ferricytochrome c6 [thylakoid lumen] + H2O [thylakoid lumen]. cytochrome c oxidase, synechocystis (2 protons), no gene assigned.

Subsystem: Photosynthesis